One subsystem of 847.8 (emmamglass/ProbioticsAndWomensHealth), a genome-scale metabolic model of Oxalobacter formigenes: 12 reactions and 16 genes.
The model file names no subsystems; reactions are grouped by the subsystem or pathway that their identifiers have in BiGG, VMH, KEGG or MetaCyc, so a group may be only a fragment of its pathway.
Gene identifiers with a prefix, such as ofo:BRW83_0020, appear to be sequence matches in KEGG and can belong to other species.

1. Rxnbwi-19.X, EC 2.7.1.23
   ATP + NAD <=> NADP + ADP + H+  (cytosol)
   Genes: ofo:BRW83_0020

2. NAD diphosphatase, EC 3.6.1.22, 3.6.1.9
   H2O + NAD => AMP + 2 H+ + Nicotinamide ribonucleotide  (cytosol)
   Genes: pmuc:ING2E5A_2393 or mpa:MAP_3299c

3. Atp:Nicotinamide-Nucleotide Adenylyltransferase, Nucleus, EC 2.7.7.1, 2.7.7.18
   Nicotinamide ribonucleotide + ATP <=> NAD + PPi  (cytosol)
   Genes: ofo:BRW83_2046 or gdj:Gdia_1083

4. Nicotinamide ribonucleotide phosphohydrolase, EC 3.1.3.5
   H2O + Nicotinamide ribonucleotide <=> N-Ribosylnicotinamide + Phosphate  (cytosol)
   Genes: hip:CGSHiEE_04680 or ofo:BRW83_1795 or ofo:BRW83_2123

5. Nicotinamide-D-ribonucleotide amidohydrolase, EC 3.5.1.42
   H2O + Nicotinamide ribonucleotide <=> NH3 + Nicotinate ribonucleotide  (cytosol)
   Genes: nmv:NITMOv2_2525 or ofo:BRW83_0534

6. Atp:Nicotinamide-Nucleotide Adenylyltransferase, Nucleus, EC 2.7.7.1, 2.7.7.18
   Nicotinate ribonucleotide + ATP => Deamido-NAD + PPi  (cytosol)
   Genes: ofo:BRW83_2046 or gdj:Gdia_1083

7. Deamino-NAD+ nucleotidohydrolase, EC 3.6.1.22, 3.6.1.9
   H2O + Deamido-NAD <=> AMP + 2 H+ + Nicotinate ribonucleotide  (cytosol)
   Genes: pmuc:ING2E5A_2393 or mpa:MAP_3299c

8. Nicotinate Phosphoribosyltransferase, EC 2.4.2.11
   PPi + Nicotinate ribonucleotide <=> Niacin + PRPP  (cytosol)
   Genes: aaxa:NCTC10138_01451

9. Nicotinate D-ribonucleotide phosphohydrolase, EC 3.1.3.5
   H2O + Nicotinate ribonucleotide => Nicotinate D-ribonucleoside + Phosphate  (cytosol)
   Genes: hip:CGSHiEE_04680 or ofo:BRW83_1795 or ofo:BRW83_2123

10. Nad(+) Synthase (Glutamine-Hydrolysing), EC 6.3.5.1
   H2O + ATP + L-Glutamine + Deamido-NAD => NAD + PPi + AMP + L-Glutamate + 2 H+  (cytosol)
   Genes: ofo:BRW83_1012 or lhk:LHK_01269

11. L-Aspartate Oxidase, EC 1.4.3.16
   O2 + L-Aspartate => H2O2 + Iminoaspartate  (cytosol)
   Genes: ofo:BRW83_1212

12. Quinolinate Synthase, EC 2.5.1.72
   Glycerone-phosphate + Iminoaspartate => Quinolinate + 2 H2O + Phosphate + H+  (cytosol)
   Genes: ofo:BRW83_1028 or saga:M5M_19155

Genes: ofo:BRW83_1028, saga:M5M_19155, ofo:BRW83_0020, ofo:BRW83_2046, gdj:Gdia_1083, aaxa:NCTC10138_01451, pmuc:ING2E5A_2393, mpa:MAP_3299c, hip:CGSHiEE_04680, ofo:BRW83_1795, ofo:BRW83_2123, nmv:NITMOv2_2525, ofo:BRW83_0534, ofo:BRW83_1012, lhk:LHK_01269, ofo:BRW83_1212

Subsystem: Nicotinate and nicotinamide metabolism